Oxford Tomato Core Model (taritkonuntakiet/dphil-fba-models): β-alanine biosynthesis II
Organism: an organism or community that the file does not name
4 reactions.

1. PROPCOASYN-RXN:NIL, EC 1.3.99.3
   NAD + PROPIONYL-COA => ACRYLYL-COA + NADH + H+  (peroxisome)

2. RXN-6383:NIL, EC 4.2.1.17
   3-HYDROXY-PROPIONYL-COA <=> ACRYLYL-COA + H2O + 4 H+  (peroxisome)

3. RXN-6384:NIL, EC 3.1.2.4
   3-HYDROXY-PROPIONYL-COA + H2O => 5 H+ + CO-A + 3-HYDROXY-PROPIONATE  (peroxisome)

4. 3-HYDROXYPROPIONATE-DEHYDROGENASE-RXN:NIL, EC 1.1.1.59
   3-HYDROXY-PROPIONATE + NAD => MALONATE-S-ALD + H+ + NADH  (mitochondrion)